One subsystem of AGORA2 Streptococcus mutans SF14, a genome-scale metabolic model of Streptococcus mutans SF14, version 2.01: 13 reactions and 11 genes.

1. 5-Hydroxy-L-Tryptophan Decarboxy-Lyase, EC 4.1.1.28
   5-hydroxy-L-tryptophan + proton => Carbon dioxide + Serotonin  (cytosol)
   Genes: WP_002295017.1 or SMU81_RS07020

2. 5-Hydroxykynurenamine Decarboxy-Lyase, EC 4.1.1.28
   5-hydroxykynurenine + proton => 5-Hydroxykynurenamine + Carbon dioxide  (cytosol)
   Genes: WP_002295017.1 or SMU81_RS07020

3. Acetyl Coenzyme A C-Acetyltransferase, EC 2.3.1.9
   2 Acetyl-CoA <=> Acetoacetyl-CoA + Coenzyme A  (cytosol)

4. anthranilate synthase, EC 4.1.3.27
   chorismate + L-glutamine => anthranilate + L-glutamate + proton + Pyruvate  (cytosol)
   Genes: SMU81_RS02305 and SMU81_RS02310

5. anthranilate phosphoribosyltransferase, EC 2.4.2.18
   anthranilate + 5-Phospho-alpha-D-ribose 1-diphosphate => Diphosphate + N-(5-Phospho-D-ribosyl)anthranilate  (cytosol)
   Genes: SMU81_RS02300 or WP_002295561.1

6. phosphoribosylanthranilate isomerase, EC 5.3.1.24
   N-(5-Phospho-D-ribosyl)anthranilate <=> 1-(2-Carboxyphenylamino)-1-deoxy-D-ribulose 5-phosphate  (cytosol)
   Genes: SMU81_RS02290

7. indole-3-glycerol-phosphate synthase, EC 4.1.1.48
   1-(2-Carboxyphenylamino)-1-deoxy-D-ribulose 5-phosphate + proton => C-(3-Indolyl)-glycerol 3-phosphate + Carbon dioxide + Water  (cytosol)
   Genes: SMU81_RS02295

8. tryptophan synthase (indoleglycerol phosphate), EC 4.2.1.20
   C-(3-Indolyl)-glycerol 3-phosphate + L-serine => Glyceraldehyde 3-phosphate + Water + L-tryptophan  (cytosol)
   Genes: SMU81_RS02280 and SMU81_RS02285

9. (1S,2R)-1-C-(indol-3-yl)glycerol 3-phosphate, EC 4.2.1.20
   C-(3-Indolyl)-glycerol 3-phosphate <=> Glyceraldehyde 3-phosphate + Indole  (cytosol)
   Genes: SMU81_RS02280 and SMU81_RS02285

10. tryptophan synthase (indole), EC 4.2.1.122, 4.2.1.20
   Indole + L-serine => Water + L-tryptophan  (cytosol)
   Genes: SMU81_RS02285 and SMU81_RS02280

11. L-Tryptophan Decarboxy-Lyase, EC 4.1.1.28
   proton + L-tryptophan => Carbon dioxide + Tryptamine  (cytosol)
   Genes: WP_002295017.1 or SMU81_RS07020

12. anthranilate synthase 2, EC 4.1.3.27
   chorismate + Ammonium => anthranilate + Water + proton + Pyruvate  (cytosol)
   Genes: SMU81_RS02310 and SMU81_RS02305

13. 3-Hydroxy-L-glutamate 1-carboxy-lyase
   3-Hydroxy-L-glutamate + proton <=> 4-Amino-3-hydroxybutanoate + Carbon dioxide  (cytosol)
   Genes: SMU81_RS08380

Genes: WP_002295017.1, SMU81_RS07020, SMU81_RS02300, WP_002295561.1, SMU81_RS02305, SMU81_RS02310, SMU81_RS08380, SMU81_RS02295, SMU81_RS02290, SMU81_RS02280, SMU81_RS02285

Subsystem: Tryptophan metabolism